Path2Models BMID000000141001: beta-Alanine metabolism
Organism: Maribacter sp. (strain HTCC2170 / KCCM 42371)
5 reactions and 7 genes.
The model assigns no subsystems; reactions are grouped by the KEGG pathway of their KEGG reaction, so a group may be only a fragment of its pathway. Arrows are two-way because the pipeline did not curate directions.

reaction | equation | compartment | EC | gene rule | PMID
4-aminobutanal:NAD+ 1-oxidoreductase | H2O + 4-ammoniobutanal + NAD(+) <=> 2 H(+) + NADH(2-) + 4-aminobutanoate | intracellular | 1.2.1.-, 1.2.1.19, 1.2.1.3 | FB2170_06810 or FB2170_12341 | -
3-aminopropanal:NAD+ oxidoreductase | H2O + 3-ammoniopropanal + NAD(+) <=> 2 H(+) + NADH(2-) + beta-alanine zwitterion | intracellular | 1.2.1.-, 1.2.1.19, 1.2.1.3, 1.2.1.5, 1.2.1.8 | FB2170_06810 or FB2170_12341 | -
(R)-Pantoate:beta-alanine ligase (AMP-forming) | H(+) + diphosphate(3-) + AMP + (R)-pantothenate <=> beta-alanine zwitterion + ATP + (R)-pantoate | intracellular | 6.3.2.1 | FB2170_07379 or MetaCyc_GH3X_1736_MONOMER | -
L-aspartate 1-carboxy-lyase (beta-alanine-forming) | H(+) + L-aspartate(1-) <=> CO(2) + beta-alanine zwitterion | intracellular | 4.1.1.11, 4.1.1.15 | FB2170_07374 or MetaCyc_GH3X_1735_MONOMER | -
Propanoyl-CoA:(acceptor) 2,3-oxidoreductase | H(+) + propionyl-CoA(4-) + FAD <=> H(+) + FADH2 + acryloyl-CoA(4-) | intracellular | 1.3.8.7, 1.3.99.3 | FB2170_14708 | -